Organism: Rattus norvegicus
Category: Metabolic

Steps:
1. NADH + Dihydroxyacetone phosphate + Hydrogen Ion => NAD + Glycerol 3-phosphate; catalysed by Glycerol-3-phosphate dehydrogenase [NAD(+)], cytoplasmic (Gpd1l)
2. Anteisoheneicosanoyl-CoA + Glycerol 3-phosphate => Coenzyme A + LPA(a-21:0/0:0); catalysed by Glycerol-3-phosphate acyltransferase 2, mitochondrial (Gpat2)
3. Transport: LPA(a-21:0/0:0) [Mitochondrial Outer Membrane] => LPA(a-21:0/0:0) [Endoplasmic Reticulum Membrane]
4. Anteisopentacosanoyl-CoA + LPA(a-21:0/0:0) => Coenzyme A + PA(a-21:0/a-25:0); catalysed by 1-acylglycerol-3-phosphate O-acyltransferase 1
5. Water + PA(a-21:0/a-25:0) => DG(a-21:0/a-25:0/0:0) + Phosphate; catalysed by Lipin 2
6. DG(a-21:0/a-25:0/0:0) + Isodocosanoyl-CoA => Coenzyme A + TG(a-21:0/a-25:0/i-22:0); catalysed by Diacylglycerol O-acyltransferase (Dgat1)

Linked pathways:
Glycolysis via Dihydroxyacetone phosphate

Proteins:
Glycerol-3-phosphate dehydrogenase [NAD(+)] (Gpd1l, D3ZAP9); Glycerol-3-phosphate acyltransferase 2, mitochondrial (Gpat2, D3ZI76); 1-acylglycerol-3-phosphate O-acyltransferase 1; Lipin 2; Diacylglycerol O-acyltransferase 1 (Dgat1, Q9ERM3)

Metabolites:
Anteisoheneicosanoyl-CoA; Anteisopentacosanoyl-CoA; Coenzyme A; DG(a-21:0/a-25:0/0:0); Dihydroxyacetone phosphate; Glycerol 3-phosphate; Hydrogen Ion; Isodocosanoyl-CoA; LPA(a-21:0/0:0); NAD; NADH; PA(a-21:0/a-25:0); Phosphate; TG(a-21:0/a-25:0/i-22:0); Water

Description:
A triglyceride (TG, triacylglycerol, TAG, or triacylglyceride) is an ester derived from glycerol and three fatty acids. Triglycerides are the main constituents of body fat in humans and other animals, as well as vegetable fat. They are also present in the blood to enable the bidirectional transference of adipose fat and blood glucose from the liver, and are a major component of human skin oils (Wikipedia). De novo biosynthesis of triglycerides is also known as the phosphatidic acid pathway, and it is mainly associated with the liver and adipose tissue. All membrane-localized enzymes are coloured dark green in the image. First, dihydroxyacetone phosphate (or glycerone phosphate) from glycolysis is used by the cytosolic enzyme glycerol-3-phosphate dehydrogenase [NAD(+)] to synthesize sn-glycerol 3-phosphate. Second, the mitochondrial outer membrane enzyme glycerol-3-phosphate acyltransferase esterifies an acyl-group to the sn-1 position of sn-glycerol 3-phosphate to form 1-acyl-sn-glycerol 3-phosphate (lysophosphatidic acid or LPA). The next three steps are localized to the endoplasmic reticulum membrane. The enzyme 1-acyl-sn-glycerol-3-phosphate acyltransferase converts LPA into phosphatidic acid (1,2-diacyl-sn-glycerol 3-phosphate) by esterifying an acyl-group to the sn-2 position of the glycerol backbone. Next, magnesium-dependent phosphatidate phosphatase catalyzes the conversion of phosphatidic acid into diacylglycerol. Last, the enzyme diacylglycerol O-acyltransferase synthesizes triacylglycerol from diacylglycerol and a fatty acyl-CoA.

Pathway: De Novo Triacylglycerol Biosynthesis TG(a-21:0/a-25:0/i-22:0) (SMP0106879, PW107920)